Cholesterol biosynthesis 1 (Bloch pathway) in Homo sapiens
Subsystem of blankName (QuantitativeBiology/ai-hackathon-humangem), a genome-scale metabolic model of Homo sapiens. It holds 27 reactions and 19 genes.

- 2 H+ + HMG-CoA + 2 NADPH → (R)-mevalonate + CoA + 2 NADP+ in the cytosol. (R)-Mevalonate:NADP+ oxidoreductase (CoA acylating) (EC 1.1.1.34), encoded by HMGCR. PMID 10698924, 11108725, 12454262, 3745272, 3883347.
- (R)-mevalonate + ATP → (R)-5-phosphomevalonate + ADP + H+ in the cytosol. ATP:(R)-mevalonate 5-phosphotransferase (EC 2.7.1.36), encoded by MVK. PMID 1377680, 14730012, 11108725, 11111075, 12121718, 14730012, 17180682, 7904598.
- (R)-5-diphosphomevalonate + ADP ⇌ (R)-5-phosphomevalonate + ATP in the cytosol. ATP:(R)-5-phosphomevalonate phosphotransferase (EC 2.7.4.2), encoded by PMVK. PMID 16519518, 14729858, 10191291, 11108725, 12121718, 14729858, 17180682, 8663599.
- isopentenyl-pPP → dimethylallyl-PP in the cytosol. isopentenyl-diphosphate Delta3-Delta2-isomerase (EC 5.3.3.2), encoded by IDI1 or IDI2. PMID 8806705, 11108725, 12121718, 17180682, 8806705.
- 2 farnesyl-PP → PPi + presqualene-PP in the cytosol. farnesyl-diphosphate:farnesyl-diphosphate farnesyltransferase (EC 2.5.1.21), encoded by FDFT1. PMID 10896663, 11108725, 1527001, 17180682, 7864626, 8509416.
- H+ + NADPH + presqualene-PP → NADP+ + PPi + squalene in the cytosol. presqualene-diphosphate diphosphate-lyase (reducing, squalene-forming) (EC 2.5.1.21), encoded by FDFT1. PMID 10896663, 10449533, 1527001, 7864626, 8509416.
- H+ + NADPH + O2 + squalene → H2O + NADP+ + squalene 2,3-oxide in the cytosol. squalene,NADPH-hemoprotein:oxygen oxidoreductase (2,3-epoxidizing) (EC 1.14.13.132), encoded by SQLE. PMID 10666321, 10484604, 10666321, 11108725, 7946524, 8993542.
- squalene 2,3-oxide → lanosterol in the cytosol. (S)-2,3-Epoxysqualene mutase (cyclizing, lanosterol-forming) (EC 5.4.99.7), encoded by LSS. PMID 8593458, 5918048, 10484604, 11108725, 7639730, 7946524, 8993542.
- H+ + lanosterol + NADPH + O2 → 4,4-dimethyl-14alpha-hydroxymethyl-5alpha-cholesta-8,24-dien-3beta-ol + H2O + NADP+ in the cytosol. MAR01477 (EC 1.14.13.70), encoded by CYP51A1.
- 4,4-dimethyl-14alpha-hydroxymethyl-5alpha-cholesta-8,24-dien-3beta-ol + H+ + NADPH + O2 → 4,4-dimethyl-14alpha-formyl-5alpha-cholesta-8,24-dien-3beta-ol + 2 H2O + NADP+ in the cytosol. MAR01478 (EC 1.14.13.70), encoded by CYP51A1.
- 4,4-dimethyl-14alpha-formyl-5alpha-cholesta-8,24-dien-3beta-ol + NADPH + O2 → 4,4-dimethyl-5alpha-cholesta-8,14,24-trien-3beta-ol + formate + H2O + NADP+ in the cytosol. lanosterol,[reduced NADPH---hemoprotein reductase]:oxygen oxidoreductase (14-methyl cleaving) (EC 1.14.13.70), encoded by CYP51A1. PMID 11111101.
- 4,4-dimethyl-5alpha-cholesta-8,14,24-trien-3beta-ol + H+ + NADPH → 14-demethyllanosterol + NADP+ in the cytosol. 4,4-dimethyl-5a-cholesta-8,24-dien-3b-ol:NADP+ D14-oxidoreductase (EC 1.3.1.70), encoded by LBR or TM7SF2. PMID 16784888, 11969204, 7946524.
- 14-demethyllanosterol + H+ + NADPH + O2 → 4alpha-hydroxymethyl-4beta-methyl-5alpha-cholesta-8,24-dien-3beta-ol + H2O + NADP+ in the cytosol. 14-demethyllanosterol,ferrocytochrome-b5:oxygen oxidoreductase (hydroxylating) (EC 1.14.13.72), encoded by MSMO1 or FAXDC2.
- 4alpha-hydroxymethyl-4beta-methyl-5alpha-cholesta-8,24-dien-3beta-ol + H+ + NADPH + O2 → 4alpha-formyl-4beta-methyl-5alpha-cholesta-8,24-dien-3beta-ol + 2 H2O + NADP+ in the cytosol. MAR01493 (EC 1.14.13.72), encoded by MSMO1 or FAXDC2.
- 4alpha-formyl-4beta-methyl-5alpha-cholesta-8,24-dien-3beta-ol + H+ + NADPH + O2 → 4alpha-carboxy-4beta-methyl-5alpha-cholesta-8,24-dien-3beta-ol + H2O + NADP+ in the cytosol. MAR01494 (EC 1.14.13.72), encoded by MSMO1 or FAXDC2.
- 4alpha-carboxy-4beta-methyl-5alpha-cholesta-8,24-dien-3beta-ol + NADP+ → 3-keto-4-methylzymosterol + CO2 + H+ + NADPH in the cytosol. MAR01495 (EC 1.1.1.170), encoded by NSDHL. PMID 10369263, 11969204, 12837764, 14506130, 7946524.
- 3-keto-4-methylzymosterol + 3 H+ + NADP+ ⇌ 4alpha-methylzymosterol + NADPH in the cytosol. 4alpha-methylzymosterol:NADP+ 3-oxidoreductase (EC 1.1.1.270), encoded by HSD17B7. PMID 11969204, 10544267, 12732193, 12829805.
- 4alpha-methylzymosterol + H+ + NADPH + O2 → 4alpha-hydroxymethyl-5alpha-cholesta-8,24-dien-3beta-ol + H2O + NADP+ in the cytosol. MAR01502 (EC 1.14.13.72), encoded by MSMO1 or FAXDC2.
- 4alpha-hydroxymethyl-5alpha-cholesta-8,24-dien-3beta-ol + H+ + NADPH + O2 → 4alpha-formyl-5alpha-cholesta-8,24-dien-3beta-ol + 2 H2O + NADP+ in the cytosol. MAR01503 (EC 1.14.13.72), encoded by MSMO1 or FAXDC2.
- 4alpha-formyl-5alpha-cholesta-8,24-dien-3beta-ol + H+ + NADPH + O2 → 4alpha-carboxy-5alpha-cholesta-8,24-dien-3beta-ol + H2O + NADP+ in the cytosol. MAR01504 (EC 1.14.13.72), encoded by MSMO1 or FAXDC2.
- 4alpha-carboxy-5alpha-cholesta-8,24-dien-3beta-ol + NADP+ → 5alpha-cholesta-8,24-dien-3-one + CO2 + H+ + NADPH in the cytosol. MAR01505 (EC 1.1.1.170), encoded by NSDHL. PMID 14506130.
- 5alpha-cholesta-8,24-dien-3-one + H+ + NADPH → NADP+ + zymosterol in the cytosol. MAR01509 (EC 1.1.1.270), encoded by HSD17B7. PMID 11969204.
- zymosterol → 5alpha-cholesta-7,24-dien-3beta-ol in the cytosol. delta8,24-Cholestadien-3beta-ol delta7-delta8-isomerase (EC 5.3.3.5), encoded by EBP. PMID 10391218, 10391219, 12133002, 2422166, 7946524.
- 5alpha-cholesta-7,24-dien-3beta-ol + H+ + NADPH + O2 → 7-dehydrodesmosterol + 2 H2O + NADP+ in the cytosol. MAR01516 (EC 1.14.21.6), encoded by SC5D. PMID 12189593, 12812989, 11969204.
- 7-dehydrodesmosterol + H+ + NADPH → desmosterol + NADP+ in the cytosol. MAR01519 (EC 1.3.1.21), encoded by DHCR7. PMID 9465114, 15670717, 9465114, 11111101.
- desmosterol + H+ + NADPH → cholesterol + NADP+ in the cytosol. cholesterol:NADP+ Delta24-oxidoreductase (EC 1.3.1.72), encoded by DHCR24. PMID 11519011, 15670717, 7946524, 9465114.
- 4alpha-carboxy-4beta-methyl-5alpha-cholesta-8,24-dien-3beta-ol + NAD+ → 3-keto-4-methylzymosterol + CO2 + H+ + NADH in the cytosol. MAR01496 (EC 1.1.1.170), encoded by NSDHL. PMID 14506130, 10369263, 11969204, 12837764, 14506130, 7946524.